One subsystem of KB1 (AGStecher/OMM12-Resource), a genome-scale metabolic model of Enterococcus faecalis: 3 reactions and 5 genes.

reaction | equation | compartment | EC | gene rule | PMID
L-Tryptophan:2-oxoglutarate aminotransferase | 2-Oxoglutarate + L-Tryptophan <-> L-Glutamate + Indolepyruvate | cytosol | 2.6.1.1, 2.6.1.57, 2.6.1.27 | QQR11606_1 or QQR12316_1 or QQR12649_1 | -
5-Hydroxy-L-tryptophan:2-oxoglutarate aminotransferase | 2-Oxoglutarate + 5-Hydroxy-L-tryptophan <-> L-Glutamate + 5-Hydroxyindolepyruvate | cytosol | 2.6.1.1, 2.6.1.57, 2.6.1.27 | QQR11606_1 or QQR12316_1 or QQR12649_1 | -
3-(indol-3-yl)pyruvate carboxy-lyase [(2-indol-3-yl)acetaldehyde-forming] | H+ + Indolepyruvate -> CO2 + Indoleacetaldehyde | cytosol | 4.1.1.43 | QQR12055_1 or QQR12272_1 | -

Genes: QQR11606_1, QQR12316_1, QQR12649_1, QQR12055_1, QQR12272_1

Subsystem: L-tryptophan degradation VIII (to tryptophol)